Alanine and aspartate metabolism in Staphylococcus aureus M0571
Subsystem of AGORA2 Staphylococcus aureus M0571, a genome-scale metabolic model of Staphylococcus aureus M0571, version 2.01. It holds 8 reactions and 8 genes.

1. L-alanine dehydrogenase (ALAD_L), EC 1.4.1.1
   L-alanine + Water + Nicotinamide adenine dinucleotide -> proton + Nicotinamide adenine dinucleotide - reduced + Ammonium + Pyruvate  (cytosol)
   Genes: 1158536.3.53.peg or 1158536.3.2461.peg

2. Alanine Racemase (ALAR), EC 5.1.1.1
   L-alanine <-> D-alanine  (cytosol)
   Genes: 1158536.3.394.peg

3. D-alanine--D-alanine ligase (EC 6.3.2.4) (ALAALA)
   2 D-alanine + ATP -> ADP + D-Alanyl-D-alanine + proton + hydrogenphosphate  (cytosol)

4. Argininosuccinate Lyase (ARGSL), EC 4.3.2.1
   N(omega)-(L-Arginino)succinate <-> L-arginine + Fumarate  (cytosol)
   Genes: 1158536.3.1923_26.peg or 1158536.3.249_25.peg

5. Argininosuccinate Synthase (ARGSS), EC 6.3.4.5
   L-aspartate + ATP + L-citrulline -> AMP + N(omega)-(L-Arginino)succinate + proton + Diphosphate  (cytosol)
   Genes: 1158536.3.1924_23.peg

6. Asparagine Synthase (Glutamine-Hydrolysing) (ASNS1), EC 6.3.5.4
   L-aspartate + ATP + L-glutamine + Water -> AMP + L-asparagine + L-glutamate + proton + Diphosphate  (cytosol)

7. L-Asparagine Amidohydrolase / Cyanoamino Acid Metabolism / Nitrogen Metabolism Ec:3.5.1.1 Ec:3.5.1.38 (r0127)
   L-asparagine + Water -> L-aspartate + Ammonium  (cytosol)
   Genes: 1158536.3.2499_15.peg

8. Aspartate Transaminase (ASPTA), EC 2.6.1.1
   2-Oxoglutarate + L-aspartate <-> L-glutamate + Oxaloacetate  (cytosol)
   Genes: 1158536.3.278.peg